One subsystem of Path2Models BMID000000141159, a genome-scale metabolic model of Bacteroides fragilis (strain YCH46): 26 reactions and 30 genes.
The model assigns no subsystems; reactions are grouped by the KEGG pathway of their KEGG reaction, so a group may be only a fragment of its pathway. Arrows are two-way because the pipeline did not curate directions.

1. oxalosuccinate carboxy-lyase (2-oxoglutarate-forming), EC 1.1.1.41, 1.1.1.42, 4.1.1.-
   H(+) + oxalatosuccinate(3-) <=> CO(2) + 2-oxoglutarate  (intracellular)
   Genes: BF3754

2. 2-oxoglutarate:ferredoxin oxidoreductase (decarboxylating), EC 1.2.7.3
   2 H(+) + CO(2) + 2 reduced ferredoxin + succinyl-CoA(5-) <=> CoA + 2 oxidized ferredoxin + 2-oxoglutarate  (intracellular)
   Genes: BF1645 or BF1646 or BF1648 or BF1649 or BF4440 or BF4441 or BF0024 or BF1618 or BF1621

3. Isocitrate:NAD+ oxidoreductase (decarboxylating), EC 1.1.1.286, 1.1.1.41
   NAD(+) + isocitrate(3-) <=> NADH(2-) + CO(2) + 2-oxoglutarate  (intracellular)
   Genes: BF3754

4. R00621, EC 1.2.4.2
   2 H(+) + 2-oxoglutarate + Thiamine diphosphate <=> CO(2) + 3-Carboxy-1-hydroxypropyl-ThPP  (intracellular)
   Genes: BF0024 or BF1618 or BF1621 or BF1645 or BF1646 or BF1648 or BF1649 or BF4440 or BF4441

5. R03316, EC 1.2.4.2
   [Dihydrolipoyllysine-residue succinyltransferase] S-succinyldihydrolipoyllysine + Thiamine diphosphate <=> 3-Carboxy-1-hydroxypropyl-ThPP + Enzyme N6-(lipoyl)lysine  (intracellular)
   Genes: BF0024 or BF1618 or BF1621 or BF1645 or BF1646 or BF1648 or BF1649 or BF4440 or BF4441

6. enzyme N6-(dihydrolipoyl)lysine:NAD+ oxidoreductase, EC 1.8.1.4
   H(+) + NADH(2-) + Enzyme N6-(lipoyl)lysine <=> dihydrolipoylprotein + NAD(+)  (intracellular)
   Genes: BF0024 or BF1618 or BF1621 or BF1645 or BF1646 or BF1648 or BF1649 or BF4440 or BF4441 or BF1622

7. succinyl-CoA:enzyme N6-(dihydrolipoyl)lysine S-succinyltransferase, EC 2.3.1.61
   dihydrolipoylprotein + succinyl-CoA(5-) <=> CoA + [Dihydrolipoyllysine-residue succinyltransferase] S-succinyldihydrolipoyllysine  (intracellular)
   Genes: BF1621 or BF0024 or BF1618 or BF1645 or BF1646 or BF1648 or BF1649 or BF4440 or BF4441

8. acetyl-CoA:enzyme N6-(dihydrolipoyl)lysine S-acetyltransferase, EC 2.3.1.12
   dihydrolipoylprotein + acetyl-CoA(4-) <=> CoA + [Dihydrolipoyllysine-residue acetyltransferase] S-acetyldihydrolipoyllysine  (intracellular)
   Genes: BF0024 or BF1618

9. R03270, EC 1.2.4.1
   H(+) + [Dihydrolipoyllysine-residue acetyltransferase] S-acetyldihydrolipoyllysine + Thiamine diphosphate <=> 2-Hydroxyethyl-ThPP + Enzyme N6-(lipoyl)lysine  (intracellular)
   Genes: BF0024 or BF1618

10. pyruvate:thiamin diphosphate acetaldehydetransferase (decarboxylating), EC 1.2.4.1, 2.2.1.6, 4.1.1.1
   H(+) + H(+) + pyruvate + Thiamine diphosphate <=> CO(2) + 2-Hydroxyethyl-ThPP  (intracellular)
   Genes: BF3761 or BF3762 or BF0024 or BF1618

11. ATP:oxaloacetate carboxy-lyase (transphosphorylating;phosphoenolpyruvate-forming), EC 4.1.1.49
   CO(2) + ADP + phosphoenolpyruvate <=> ATP + oxaloacetate  (intracellular)
   Genes: BF4446

12. acetyl-CoA:oxaloacetate C-acetyltransferase (thioester-hydrolysing), EC 2.3.3.1, 2.3.3.3, 4.1.3.7
   H2O + acetyl-CoA(4-) + oxaloacetate <=> H(+) + CoA + citrate  (intracellular)
   Genes: BF3753

13. citrate hydro-lyase (cis-aconitate-forming), EC 4.2.1.3, 4.2.1.4
   H2O + cis-aconitate(3-) <=> citrate  (intracellular)
   Genes: BF3755

14. acetyl-CoA:oxaloacetate C-acetyltransferase [(pro-S)-carboxymethyl-forming, ADP-phosphorylating], EC 2.3.3.8, 4.1.3.6
   CoA + citrate + ATP <=> acetyl-CoA(4-) + oxaloacetate + ADP + phosphate  (intracellular)
   Genes: BF3753

15. pyruvate:ferredoxin 2-oxidoreductase (CoA-acetylating), EC 1.2.7.-, 1.2.7.1
   H(+) + CO(2) + reduced ferredoxin + acetyl-CoA(4-) <=> CoA + oxidized ferredoxin + pyruvate  (intracellular)
   Genes: BF0024 or BF1339 or BF1618 or BF4383 or BF3332

16. Pyruvate:carbon-dioxide ligase (ADP-forming), EC 6.4.1.1
   pyruvate + ATP + bicarbonate <=> H(+) + oxaloacetate + ADP + phosphate  (intracellular)
   Genes: BF2937 or BF2936 or BF3292

17. (S)-malate:NAD+ oxidoreductase, EC 1.1.1.299, 1.1.1.37, 1.1.1.38
   H(+) + NADH(2-) + oxaloacetate <=> NAD(+) + (S)-malate  (intracellular)
   Genes: BF0541 or BF3978

18. (S)-malate hydro-lyase (fumarate-forming), EC 4.2.1.2
   H2O + fumarate(2-) <=> (S)-malate  (intracellular)
   Genes: BF0676

19. GTP:oxaloacetate carboxy-lyase (adding GTP;phosphoenolpyruvate-forming), EC 4.1.1.32
   H(+) + oxaloacetate + GTP <=> CO(2) + GDP(2-) + phosphoenolpyruvate  (intracellular)
   Genes: BF4446

20. ITP:oxaloacetate carboxy-lyase (adding ITP; phosphoenolpyruvate-forming), EC 4.1.1.32, 4.1.1.49
   H(+) + CO(2) + phosphoenolpyruvate + IDP <=> ITP(3-) + oxaloacetate  (intracellular)
   Genes: BF4446

21. Succinate:CoA ligase (IDP-forming), EC 6.2.1.4
   H(+) + phosphate + IDP + succinyl-CoA(5-) <=> CoA + succinate(2-) + ITP(3-)  (intracellular)
   Genes: BF2256 or BF2257

22. Succinate:CoA ligase (ADP-forming), EC 6.2.1.4, 6.2.1.5
   ADP + phosphate + succinyl-CoA(5-) <=> CoA + succinate(2-) + ATP  (intracellular)
   Genes: BF2256 or BF2257

23. Succinate:CoA ligase (GDP-forming), EC 6.2.1.4
   H(+) + CoA + succinate(2-) + GTP <=> GDP(2-) + phosphate + succinyl-CoA(5-)  (intracellular)
   Genes: BF2256 or BF2257

24. Succinate:ubiquinone oxidoreductase, EC 1.3.5.1
   succinate(2-) + Ubiquinone <=> Ubiquinol + fumarate(2-)  (intracellular)
   Genes: BF4551 or BF4552 or BF4553

25. Isocitrate:NADP+ oxidoreductase, EC 1.1.1.42
   H(+) + oxalatosuccinate(3-) + NADPH <=> NADP(+) + isocitrate(3-)  (intracellular)
   Genes: BF3754

26. isocitrate hydro-lyase (cis-aconitate-forming), EC 4.2.1.3
   H2O + cis-aconitate(3-) <=> isocitrate(3-)  (intracellular)
   Genes: BF3755

Subsystem: Citrate cycle (TCA cycle)